One subsystem of ModelinRefCondition_C04051 (SystemsBioinformatics/cbmpy), a genome-scale metabolic model of an organism or community that the file does not name: 13 reactions.
The model file names no subsystems; reactions are grouped by the subsystem or pathway that their identifiers have in BiGG, VMH, KEGG or MetaCyc, so a group may be only a fragment of its pathway.

reaction | equation | compartment | EC | gene rule | PMID
Geranylgeranyl-diphosphate_geranylgeranyl-diphosphate geranylgeranyltransferase | 2 Geranylgeranyl diphosphate => Diphosphate + Prephytoene diphosphate | cytosol | 2.5.1.32, 2.5.1.99 | - | -
prephytoene diphosphate_geranylgeranyl-diphosphategeranylgeranyltransferase | Prephytoene diphosphate => Diphosphate + Phytoene | cytosol | - | - | -
Phytoene dehydrogenase | NAD+ + Phytoene => H+ + NADH + Phytofluene | cytosol | - | - | -
Phytofluene dehydrogenase(2) | NADP+ + Phytofluene => H+ + NADPH + zeta-Carotene | cytosol | - | - | -
zeta-carotene desaturase | H+ + O2 + NADPH + zeta-Carotene => 2 H2O + NADP+ + Neurosporene | cytosol | - | - | -
zeta-carotene desaturase(2) | H+ + O2 + NADPH + Neurosporene => 2 H2O + NADP+ + Lycopene | cytosol | - | - | -
Lycopene cyclase | Lycopene => gamma-Carotene | cytosol | 5.5.1.19 | - | -
gamma carotene bcyclase | gamma-Carotene => beta-Carotene | cytosol | 5.5.1.19 | - | -
beta-carotene ketolase | O2 + beta-Carotene => H2O + Echinenone | cytosol | 1.13.99, 1.14.99 | - | -
beta-carotene hydroxylase | H+ + O2 + NADPH + beta-Carotene => H2O + NADP+ + beta-Cryptoxanthin | cytosol | - | - | -
beta-carotene hydroxylase | H+ + O2 + NADPH + beta-Cryptoxanthin => H2O + NADP+ + Zeaxanthin | cytosol | - | - | -
Phytofluene dehydrogenase | NAD+ + Phytofluene => H+ + NADH + zeta-Carotene | cytosol | - | - | -
Phytoene dehydrogenase(2) | NADP+ + Phytoene => H+ + NADPH + Phytofluene | cytosol | - | - | -

Subsystem: Carotenoid biosynthesis